Phenylpropanoid biosynthesis in Arabidopsis thaliana
Subsystem of ArabidopsisJuvenileLeafModel (emilpaulitz/PCM), a genome-scale metabolic model of Arabidopsis thaliana. It holds 31 reactions and 39 genes.

1. Caffeic aldehyde:NADP+ oxidoreductase (CoA-caffeoylating) (rxn679_c), EC 1.2.1.44
   caffeoyl-CoA + NADPH + H+ → coenzyme A + NADP+ + Caffeic aldehyde  (cytoplasm)
   Genes: CCR1 [AT1G15950] or CCR2 [AT1G80820]

2. cinnamyl-alcohol:NADP+ oxidoreductase (rxn904_c), EC 1.1.1.195
   Caffeic aldehyde + NADPH + H+ → NADP+ + Caffeyl alcohol  (cytoplasm)
   Genes: ATCAD4 [AT3G19450] or CAD5 [AT4G34230]

3. S-adenosyl-L-methionine:3,4-dihydroxy-trans-cinnamate (rxn906_c), EC 2.1.1.68
   S-adenosyl-L-methionine + Caffeyl alcohol ⇌ coniferyl alcohol + S-adenosyl-L-homocysteine + H+  (cytoplasm)

4. Coniferyl-alcohol glucosyltransferase (rxn43_c), EC 2.4.1.111
   coniferyl alcohol + UDP-D-glucose → UDP + coniferin  (cytoplasm)
   Genes: AT2G18560 or AT2G18570 or AT4G36770 or UGT72E1 [AT3G50740] or UGT72E2 [AT5G66690] or UGT72E3 [AT5G26310]

5. Caffeic aldehyde:NADP+ oxidoreductase (CoA-caffeoylating) (rxn679_m), EC 1.2.1.44
   caffeoyl-CoA + H+ + NADPH → coenzyme A + NADP+ + Caffeic aldehyde  (mitochondrion)
   Genes: CCR1 [AT1G15950] or CCR2 [AT1G80820]

6. Coniferin beta-glucosidase (rxn223_r), EC 3.2.1.126
   coniferin + H2O → beta-D-glucose + coniferyl alcohol  (endoplasmic_reticulum)

7. - (rxn905_r), EC 1.14.13.-
   NADPH + H+ + O2 + coniferyl alcohol → NADP+ + 5-Hydroxyconiferyl alcohol + H2O  (endoplasmic_reticulum)
   Genes: FAH1 [AT4G36220] or CYP84A4 [AT5G04330]

8. 2-coumarate O-beta-glucosyltransferase (rxn44_c), EC 2.4.1.114
   2-coumarate + UDP-D-glucose ⇌ trans-beta-D-Glucosyl-2-hydroxycinnamate + UDP  (cytoplasm)

9. 2-coumarate O-beta-glucosyltransferase (rxn44_v), EC 2.4.1.114
   2-coumarate + UDP-D-glucose ⇌ trans-beta-D-Glucosyl-2-hydroxycinnamate + UDP  (vacuole)

10. 2-coumarate O-beta-glucosyltransferase (rxn44_p), EC 2.4.1.114
   2-coumarate + UDP-D-glucose ⇌ UDP + trans-beta-D-Glucosyl-2-hydroxycinnamate  (plastid)

11. - (rxn908_m), EC 1.14.13.-
   coumaraldehyde + H2O → 2 H+ + Caffeic aldehyde  (mitochondrion)
   Genes: CYP98A8 [AT1G74540] or CYP98A9 [AT1G74550] or CYP98A3 [AT2G40890]

12. - (rxn908_r), EC 1.14.13.-
   coumaraldehyde + H2O → Caffeic aldehyde + 2 H+  (endoplasmic_reticulum)
   Genes: CYP98A8 [AT1G74540] or CYP98A9 [AT1G74550] or CYP98A3 [AT2G40890]

13. Sinapine esterase (rxn1538_c), EC 3.1.1.49
   O-sinapoylcholine + H2O → sinapate + choline  (cytoplasm)

14. Sinapate 1-glucosyltransferase (rxn1537_c), EC 2.4.1.120
   sinapate + UDP-D-glucose → 1-O-sinapoyl-beta-D-glucose + UDP  (cytoplasm)
   Genes: UGT84A3 [AT4G15490] or UGT84A1 [AT4G15480] or UGT84A4 [AT4G15500] or UGT84A2 [AT3G21560]

15. beta-D-Glucosyl-2-coumarinate glucohydrolase (rxn1305_v), EC 3.2.1.21
   H2O + coumarinic acid-beta-D-glucoside ⇌ coumarinate + beta-D-glucose  (vacuole)
   Genes: BXL2 [AT1G02640] or BGLU40 [AT1G26560] or BGLU15 [AT2G44450] or BGLU17 [AT2G44480] or BGLU44 [AT3G18080] or AT3G47000 or AT3G47050 or BGLU12 [AT5G42260] or BGLU13 [AT5G44640]

16. RXN-8037 (rxn1306_v)
   coumarinate ⇌ H2O + coumarin  (vacuole)

17. beta-D-Glucosyl-2-coumarinate glucohydrolase (rxn1305_p), EC 3.2.1.21
   H2O + coumarinic acid-beta-D-glucoside ⇌ beta-D-glucose + coumarinate  (plastid)
   Genes: BXL2 [AT1G02640] or BGLU40 [AT1G26560] or BGLU15 [AT2G44450] or BGLU17 [AT2G44480] or BGLU44 [AT3G18080] or AT3G47000 or AT3G47050 or BGLU12 [AT5G42260] or BGLU13 [AT5G44640]

18. RXN-8037 (rxn1306_p)
   coumarinate ⇌ H2O + coumarin  (plastid)

19. beta-D-Glucosyl-2-coumarinate glucohydrolase (rxn1305_c), EC 3.2.1.21
   H2O + coumarinic acid-beta-D-glucoside ⇌ beta-D-glucose + coumarinate  (cytoplasm)
   Genes: BXL2 [AT1G02640] or BGLU40 [AT1G26560] or BGLU15 [AT2G44450] or BGLU17 [AT2G44480] or BGLU44 [AT3G18080] or AT3G47000 or AT3G47050 or BGLU12 [AT5G42260] or BGLU13 [AT5G44640]

20. RXN-8037 (rxn1306_c)
   coumarinate ⇌ H2O + coumarin  (cytoplasm)

21. trans-Cinnamate:CoA ligase (AMP-forming) (rxn1096_x), EC 6.2.1.-
   trans-cinnamate + coenzyme A → H2O + (E)-cinnamoyl-CoA  (peroxisome)
   Genes: AT1G20480 or 4CL1 [AT1G51680] or ACOS5 [AT1G62940] or 4CL3 [AT1G65060] or 4CL5 [AT3G21230] or 4CL2 [AT3G21240] or AT4G05160

22. trans-Cinnamate:CoA ligase (AMP-forming) (rxn1096_c), EC 6.2.1.-
   coenzyme A + trans-cinnamate → (E)-cinnamoyl-CoA + H2O  (cytoplasm)
   Genes: AT1G20480 or 4CL1 [AT1G51680] or ACOS5 [AT1G62940] or 4CL3 [AT1G65060] or 4CL5 [AT3G21230] or 4CL2 [AT3G21240] or AT4G05160

23. Cinnamoyl-CoA reductase (rxn219_c), EC 1.2.1.44
   (E)-cinnamoyl-CoA + NADPH + H+ → coenzyme A + NADP+ + cinnamaldehyde  (cytoplasm)
   Genes: CCR1 [AT1G15950] or CCR2 [AT1G80820]

24. sinapoyl aldehyde:NAD oxidoreductase (rxn946_c), EC 1.2.1.68
   H2O + sinapaldehyde + NAD+ → sinapate + NADH + H+  (cytoplasm)
   Genes: ALDH2C4 [AT3G24503]

25. 4-coumarate:CoA ligase (AMP-forming) (rxn1072_c), EC 6.2.1.12
   coenzyme A + ATP + 5-hydroxy-ferulic-acid → diphosphate + AMP + 5-hydroxy-feruloyl-CoA  (cytoplasm)
   Genes: 4CL2 [AT3G21240] or 4CL5 [AT3G21230] or ACOS5 [AT1G62940] or AAE18 [AT1G55320] or AAE17 [AT5G23050] or 4CL1 [AT1G51680] or 4CL3 [AT1G65060]

26. cinnamaldehyde:NADP+ oxidoreductase (CoA-cinnamoylating) (rxn902_c), EC 1.2.1.44
   NADPH + 5-hydroxy-feruloyl-CoA + H+ → coenzyme A + NADP+ + 5-hydroxy-coniferaldehyde  (cytoplasm)
   Genes: CCR1 [AT1G15950] or CCR2 [AT1G80820]

27. cinnamyl-alcohol:NADP+ oxidoreductase (rxn903_c), EC 1.1.1.195
   NADPH + H+ + 5-hydroxy-coniferaldehyde ⇌ NADP+ + 5-Hydroxyconiferyl alcohol  (cytoplasm)
   Genes: ATCAD4 [AT3G19450] or CAD5 [AT4G34230]

28. 4-coumarate:CoA ligase (AMP-forming) (rxn1072_x), EC 6.2.1.12
   5-hydroxy-ferulic-acid + coenzyme A + ATP → AMP + diphosphate + 5-hydroxy-feruloyl-CoA  (peroxisome)
   Genes: 4CL2 [AT3G21240] or 4CL5 [AT3G21230] or ACOS5 [AT1G62940] or AAE18 [AT1G55320] or AAE17 [AT5G23050] or 4CL1 [AT1G51680] or 4CL3 [AT1G65060]

29. Sinapoylglucose--choline O-sinapoyltransferase (rxn42_v), EC 2.3.1.91
   choline + 1-O-sinapoyl-beta-D-glucose → O-sinapoylcholine + beta-D-glucose  (vacuole)
   Genes: SCPL19 [AT5G09640]

30. Syringin beta-D-glucosidase (rxn765_c), EC 3.2.1.126
   H2O + syringin ⇌ sinapyl-alcohol + D-glucose  (cytoplasm)

31. UDPglucose:coniferyl-alcohol 4'-beta-D-glucosyltransferase (rxn1382_c), EC 2.4.1.111
   sinapyl-alcohol + UDP-D-glucose → syringin + UDP  (cytoplasm)
   Genes: AT2G18560 or AT2G18570 or AT4G36770 or UGT72E3 [AT5G26310] or UGT72E2 [AT5G66690] or UGT72E1 [AT3G50740]